# Arginine and proline metabolism - Sulfurospirillum diekertiae JPD-1
KEGG pathway sulj00330
Organism: Sulfurospirillum diekertiae JPD-1 (Prokaryotes > Bacteria > Campylobacterota > Sulfurospirillum)
Genes are placed on KEGG's reference pathway by orthology. The organism may not use every step.
Class: Metabolism > Amino acid metabolism

Proline biosynthesis, glutamate => proline (module M00015, complete in this genome):
(1) L-Glutamate => L-Glutamyl 5-phosphate. ATP + L-Glutamate <=> ADP + L-Glutamyl 5-phosphate (R00239, EC 2.7.2.11). Catalysed by glutamate 5-kinase: SJPD1_0615.
(2) L-Glutamyl 5-phosphate => L-Glutamate 5-semialdehyde. L-Glutamate 5-semialdehyde + Orthophosphate + NADP+ <=> L-Glutamyl 5-phosphate + NADPH + H+ (R03313, EC 1.2.1.41). Catalysed by glutamate-5-semialdehyde dehydrogenase: SJPD1_1593.
(3) L-Glutamate 5-semialdehyde <=> (S)-1-Pyrroline-5-carboxylate. L-Glutamate 5-semialdehyde <=> (S)-1-Pyrroline-5-carboxylate + H2O (R03314). Non-enzymatic.
(4) (S)-1-Pyrroline-5-carboxylate <=> L-Proline. L-Proline + NADP+ <=> (S)-1-Pyrroline-5-carboxylate + NADPH + H+ (R01251, EC 1.5.1.2). Catalysed by pyrroline-5-carboxylate reductase: SJPD1_2177.

Further reactions:
  L-Arginine => Agmatine. L-Arginine <=> Agmatine + CO2 (R00566, EC 4.1.1.19). Catalysed by arginine decarboxylase: SJPD1_1625.
  N4-Acetylaminobutanal => 4-Acetamidobutanoate. N4-Acetylaminobutanal + NAD+ + H2O <=> 4-Acetamidobutanoate + NADH + H+ (R05050, EC 1.2.1.3). Catalysed by aldehyde dehydrogenase (NAD+): SJPD1_0185.
  (S)-1-Pyrroline-5-carboxylate <=> L-Proline. L-Proline + NAD+ <=> (S)-1-Pyrroline-5-carboxylate + NADH + H+ (R01248, EC 1.5.1.2). Catalysed by pyrroline-5-carboxylate reductase: SJPD1_2177.
  Agmatine => N-Carbamoylputrescine. Agmatine + H2O <=> N-Carbamoylputrescine + Ammonia (R01416, EC 3.5.3.12). Catalysed by agmatine deiminase: SJPD1_1955.
  N-Carbamoylputrescine => Putrescine. N-Carbamoylputrescine + H2O <=> Putrescine + CO2 + Ammonia (R01152, EC 3.5.1.53). Catalysed by N-carbamoylputrescine amidase: SJPD1_1959.
  4-Aminobutyraldehyde => 4-Aminobutanoate. 4-Aminobutyraldehyde + NADP+ + H2O <=> 4-Aminobutanoate + NADPH + H+ (R01986, EC 1.2.1.3). Catalysed by aldehyde dehydrogenase (NAD+): SJPD1_0185.
  4-Aminobutyraldehyde => 4-Aminobutanoate. 4-Aminobutyraldehyde + NAD+ + H2O <=> 4-Aminobutanoate + NADH + H+ (R02549, EC 1.2.1.3). Catalysed by aldehyde dehydrogenase (NAD+): SJPD1_0185.
  Carboxyspermidine => Spermidine. Carboxyspermidine <=> Spermidine + CO2 (R09081, EC 4.1.1.96). Catalysed by carboxynorspermidine decarboxylase: SJPD1_2648.
  N1-[(S)-3-amino-3-carboxypropyl]agmatine => N1-(3-Aminopropyl)agmatine. N1-[(S)-3-amino-3-carboxypropyl]agmatine <=> N1-(3-Aminopropyl)agmatine + CO2 (R13284, EC 4.1.1.127). Catalysed by carboxyaminopropylagmatine decarboxylase: SJPD1_2648.
  Creatinine => N-Methylhydantoin. Creatinine + H2O <=> N-Methylhydantoin + Ammonia (R02922, EC 3.5.4.21). Catalysed by cytosine/creatinine deaminase: SJPD1_1858.
  L-1-Pyrroline-3-hydroxy-5-carboxylate => Hydroxyproline. Hydroxyproline + NAD+ <=> L-1-Pyrroline-3-hydroxy-5-carboxylate + NADH + H+ (R03291, EC 1.5.1.2). Catalysed by pyrroline-5-carboxylate reductase: SJPD1_2177.
  L-1-Pyrroline-3-hydroxy-5-carboxylate => Hydroxyproline. Hydroxyproline + NADP+ <=> L-1-Pyrroline-3-hydroxy-5-carboxylate + NADPH + H+ (R03293, EC 1.5.1.2). Catalysed by pyrroline-5-carboxylate reductase: SJPD1_2177.
  L-erythro-4-Hydroxyglutamate => (4R)-4-Hydroxy-2-oxoglutarate. L-erythro-4-Hydroxyglutamate + 2-Oxoglutarate <=> (4R)-4-Hydroxy-2-oxoglutarate + L-Glutamate (R05052, EC 2.6.1.1). Catalysed by aspartate aminotransferase: SJPD1_1617.
  L-erythro-4-Hydroxyglutamate => (4R)-4-Hydroxy-2-oxoglutarate. D-Aspartate + (4R)-4-Hydroxy-2-oxoglutarate <=> Oxaloacetate + L-erythro-4-Hydroxyglutamate (R05053, EC 2.6.1.21). Catalysed by D-alanine transaminase: SJPD1_1275.
  Carboxynorspermidine => Norspermidine. Carboxynorspermidine <=> Norspermidine + CO2 (R09082, EC 4.1.1.96). Catalysed by carboxynorspermidine decarboxylase: SJPD1_2648.

Modules complete in this genome:
  Proline biosynthesis, glutamate => proline (M00015)
